AGORA2 Enterococcus faecium UAA947: Arginine and proline metabolism
Organism: Enterococcus faecium UAA947
12 reactions and 13 genes.

- 5-Deoxyadenosine + H2O → 5-deoxyribose + Adenine in the cytosol. 5-deoxyadenosine nuclosidase, no gene assigned.
- L-arginine + H2O → L-citrulline + Ammonium in the cytosol. Arginine deiminase (EC 3.5.3.6), encoded by U9E_RS10230.
- ATP + CO2 + Ammonium ⇌ ADP + Carbamoyl phosphate + 2 H+ in the cytosol. Carbamate kinase (EC 2.7.2.2), encoded by U9E_RS10220.
- 2-Oxoglutarate + erythro-4-hydroxy-L-glutamate(1-) → 4-hydroxy-2-oxoglutarate(2-) + L-glutamate in the cytosol. L-Erythro-4-Hydroxyglutamate:2-Oxoglutarate Aminotransferase (EC 2.6.1.1), encoded by U9E_RS14965 or U9E_RS12370 or U9E_RS15775.
- 4-hydroxy-2-oxoglutarate(2-) ⇌ glyoxylate + Pyruvate in the cytosol. 2-dehydro-3-deoxy-phosphogluconate aldolase (EC 4.1.2.14), encoded by (U9E_RS07345 or U9E_RS04775) and U9E_RS04775.
- ATP + L-glutamate → ADP + L-Glutamate 5-phosphate in the cytosol. glutamate 5-kinase (EC 2.7.2.11), encoded by 1158541.3.590.peg.
- L-Glutamate 5-phosphate + H+ + NADPH ⇌ L-Glutamate 5-semialdehyde + NADP+ + phosphate in the cytosol. Glutamate-5-semialdehyde dehydrogenase, reversible (EC 1.2.1.41), encoded by 1158541.3.589.peg.
- N(2)-acetyl-L-ornithine + L-glutamate ⇌ N-acetyl-L-glutamate(2-) + Ornithine in the cytosol. ornithine transacetylase (EC 2.3.1.35), encoded by 1158541.3.2775_17.peg.
- Ornithine → Ammonium + L-proline in the cytosol. ornithine cyclodeaminase (EC 4.3.1.12), encoded by 1158541.3.2795.peg.
- NADP+ + L-proline ⇌ 1-Pyrroline-5-carboxylate + 2 H+ + NADPH in the cytosol. L-ProlineNADP+ 5-oxidoreductase (EC 1.5.1.2), encoded by U9E_RS17825.
- NAD+ + L-proline → 1-Pyrroline-5-carboxylate + 2 H+ + NADH in the cytosol. L-ProlineNAD+ 5-Oxidoreductase (EC 1.5.1.2, 1.5.99.8), encoded by U9E_RS17825.
- 5-Methylthioadenosine + H2O → 5-Methylthio-D-ribose + Adenine in the cytosol. methylthioadenosine nucleosidase (EC 3.2.2.16), encoded by U9E_RS12430 and U9E_RS12430.